filtered-Reactions.tbl (DriesClose/Validation-PaRMMoSaHN): PWY-6151-GS
Organism: an organism or community that the file does not name
9 reactions and 4 genes.

reaction | equation | compartment | EC | gene rule | PMID
rxn00143_c0: S-Adenosyl-L-homocysteine homocysteinylribohydrolase | H2O + S-Adenosyl-homocysteine ⇌ Adenine + S-Ribosylhomocysteine | cytosol | 3.2.2.9 | MAHDIM_10920 | -
rxn01021_c0: Methylthioadenosine methylthioribohydrolase | H2O + 5-Methylthioadenosine ⇌ Adenine + 5-Methylthio-D-ribose | cytosol | 3.2.2.9, 3.2.2.16 | MAHDIM_10920 | -
rxn08013_c0: 5'-deoxyadenosine nuclosidase | H2O + 5'-Deoxyadenosine ⇌ Adenine + 5'-deoxyribose | cytosol | 3.2.2.9 | MAHDIM_10920 | -
rxn00955_c0: S-(5-deoxy-D-ribos-5-yl)-L-homocysteine homocysteine-lyase | H2O + S-Ribosylhomocysteine ⇌ D-Ribose + Homocysteine | cytosol | 4.4.1.21, 3.13.1.2 | MAHDIM_01955 | -
rxn03052_c0: 5-Methyltetrahydropteroyltri-L-glutamate:L-homocysteine S-methyltransferase | Homocysteine + 5-Methyltetrahydropteroyltri-L-glutamate → L-Methionine + Tetrahydropteroyltri-L-glutamate | cytosol | 2.1.1.14 | MAHDIM_07165 | -
rxn00126_c0: ATP:L-methionine S-adenosyltransferase | H2O + ATP + L-Methionine → PPi + Phosphate + H+ + S-Adenosyl-L-methionine | cytosol | 2.5.1.6, 2.4.2.13 | MAHDIM_11030 | -
rxn16206_c0: 5-methyltetrahydropteroyltri-L-glutamate:L-selenohomocysteine Se-methyltransferase | 5-Methyltetrahydropteroyltri-L-glutamate + Selenohomocysteine ⇌ Tetrahydropteroyltri-L-glutamate + Selenomethionine | cytosol | 2.1.1.14 | MAHDIM_07165 | -
rxn03264_c0: ATP:L-selenomethione S-adenosyltransferase | H2O + ATP + Selenomethionine → PPi + Phosphate + H+ + Se-Adenosylselenomethionine | cytosol | 2.5.1.6, 2.4.2.13 | MAHDIM_11030 | -
rxn05958_c0: S-ribosylhomocysteine lyase | S-Ribosylhomocysteine ⇌ Homocysteine + 4-5-dihydroxy-2-3-pentanedione | cytosol | 4.4.1.21, 3.13.1.2 | MAHDIM_01955 | -

Genes: MAHDIM_11030, MAHDIM_10920, MAHDIM_01955, MAHDIM_07165